One subsystem of SRR9220522.asm1 (Gibbons-Lab/2021_microbiome_course_data), a genome-scale metabolic model of an organism or community that the file does not name: 5 reactions and 4 genes.
The model file names no subsystems; reactions are grouped by the subsystem or pathway that their identifiers have in BiGG, VMH, KEGG or MetaCyc, so a group may be only a fragment of its pathway.

- ATP + Beta D-Galactose → ADP + D-Galactose 6-phosphate + H+ in the cytosol. A6PAG2, no gene assigned.
- ATP + Beta-D-fructose → ADP + D-Fructose 6-phosphate + H+ in the cytosol. ABFPT2, no gene assigned.
- D-Fructose 1-phosphate ⇌ Dihydroxyacetone phosphate + D-Glyceraldehyde in the cytosol. D Fructose 1 phosphate D glyceraldehyde 3 phosphate lyase (EC 4.1.2.13), encoded by k141_19_75. Rhea 30851, 30852; KEGG R02568; MetaNetX MNXR99460.
- GTP + H+ + D-Mannose 1-phosphate → GDP-D-mannose + Diphosphate in the cytosol. Mannose 1 phosphate guanylyltransferase (EC 2.7.7.13), encoded by k141_10_282. Rhea 15229, 15230; KEGG R00885; MetaNetX MNXR101375.
- NAD+ + D-Sorbitol → D-Fructose + H+ + NADH in the cytosol. D sorbitol dehydrogenase  D fructose producing (EC 1.1.1.14, 1.1.1.15), encoded by k141_10_382 or k141_19_357. Rhea 33031, 33032; KEGG R00875; MetaNetX MNXR104283.

Subsystem: Fructose and mannose metabolism